# Tryptophan metabolism - Idiomarina sp. OXR-189
KEGG pathway idx00380
Organism: Idiomarina sp. OXR-189 (Prokaryotes > Bacteria > other Gammaproteobacteria > Idiomarina)
Genes are placed on KEGG's reference pathway by orthology. The organism may not use every step.
Only part of this genome's gene assignments is listed here.
Class: Metabolism > Amino acid metabolism

Reactions:
- 2-Oxoadipate => Glutaryl-CoA. 2-Oxoadipate + CoA + NAD+ <=> Glutaryl-CoA + CO2 + NADH + H+ (R01933, EC 1.2.1.-). Catalysed by dihydrolipoyl dehydrogenase: lpdA (UM402_02410).
